Lactobacillus rhamnosus strain Lrh23 (Tjmoutinho/Lactobacillus): Naphthalene degradation
Organism: Lacticaseibacillus rhamnosus
7 reactions and 3 genes.
The model file names no subsystems; reactions are grouped by the subsystem or pathway that their identifiers have in BiGG, VMH, KEGG or MetaCyc, so a group may be only a fragment of its pathway.

reaction | equation | compartment | EC | gene rule | PMID
rxn04723_c: rxn04723 | H2O + NAD + 3-Methylsalicylaldehyde <=> NADH + 2 H+ + 3-Methylsalicylate | cytosol | 1.2.1.- | 47715_._143_._peg_._852 | -
rxn04736_c: (2-naphthyl)methanol:NAD+ oxidoreductase | NAD + (2-Naphthyl)methanol <=> NADH + H+ + 2-Naphthaldehyde | cytosol | 1.1.1.1 | 47715_._143_._peg_._1749 or 47715_._143_._peg_._34 | -
rxn04737_c: rxn04737 | H2O + NAD + 2-Naphthaldehyde <=> NADH + 2 H+ + 2-Naphthoic acid | cytosol | 1.2.1.- | 47715_._143_._peg_._852 | -
rxn02107_c: salicylaldehyde:NAD+ oxidoreductase | H2O + NAD + Salicylaldehyde <=> NADH + 2 H+ + SALC | cytosol | 1.2.1.-, 1.2.1.65 | 47715_._143_._peg_._852 | -
rxn04726_c: 1-hydroxymethylnaphthalene:NAD+ oxidoreductase | NAD + 1-Naphthalenemethanol <=> NADH + H+ + 1-Naphthaldehyde | cytosol | 1.1.1.1 | 47715_._143_._peg_._1749 or 47715_._143_._peg_._34 | -
rxn04727_c: rxn04727 | H2O + NAD + 1-Naphthaldehyde <=> NADH + 2 H+ + 1-Naphthoic acid | cytosol | 1.2.1.- | 47715_._143_._peg_._852 | -
rxn04744_c: rxn04744 | H2O + NAD + 4-Hydroxymethylsalicylaldehyde <=> NADH + 2 H+ + 4-Hydroxymethylsalicylate | cytosol | 1.2.1.- | 47715_._143_._peg_._852 | -